Cardiolipin Biosynthesis CL(a-13:0/i-20:0/i-20:0/i-13:0) (SMP0048091, PW048997)

Organism: Homo sapiens
Category: Disease

Summary
Cardiolipin (CL) is an important component of the inner mitochondrial membrane where it constitutes about 20% of the total lipid composition. It is essential for the optimal function of numerous enzymes that are involved in mitochondrial energy metabolism. (Wikipedia) Cardiolipin biosynthesis occurs mainly in the mitochondria, but there also exists an alternative synthesis route for CDP-diacylglycerol that takes place in the endoplasmic reticulum. This second route may supplement this pathway. All membrane-localized enzymes are coloured dark green in the image. First, dihydroxyacetone phosphate (or glycerone phosphate) from glycolysis is used by the cytosolic enzyme glycerol-3-phosphate dehydrogenase [NAD(+)] to synthesize sn-glycerol 3-phosphate. Second, the mitochondrial outer membrane enzyme glycerol-3-phosphate acyltransferase esterifies an acyl-group to the sn-1 position of sn-glycerol 3-phosphate to form 1-acyl-sn-glycerol 3-phosphate (lysophosphatidic acid or LPA). Third, the enzyme 1-acyl-sn-glycerol-3-phosphate acyltransferase converts LPA into phosphatidic acid (PA or 1,2-diacyl-sn-glycerol 3-phosphate) by esterifying an acyl-group to the sn-2 position of the glycerol backbone. PA is then transferred to the inner mitochondrial membrane to continue cardiolipin synthesis. Fourth, magnesium-dependent phosphatidate cytidylyltransferase catalyzes the conversion of PA into CDP-diacylglycerol. Fifth, CDP-diacylglycerol--glycerol-3-phosphate 3-phosphatidyltransferase synthesizes phosphatidylglycerophosphate (PGP). Sixth, phosphatidylglycerophosphatase and protein-tyrosine phosphatase dephosphorylates PGP to form phosphatidylglycerol (PG). Last, cardiolipin synthase catalyzes the synthesis of cardiolipin by transferring a phosphatidyl group from a second CDP-diacylglycerol to PG. It requires a divalent metal cation cofactor. Newly synthesized cardiolipins undergo remodeling, a process carried out by the enzyme tafazzin. A mutated tafazzin gene disrupts this post-synthetic remodeling and causes Barth syndrome (BTHS), an X-linked human disease (PMID: 16973164). BTHS patients seem to lack acyl specificity and consequently, many potential cardiolipin species can exist (PMID: 16226238).

Proteins
Phosphatidate cytidylyltransferase 2 (CDS2, O95674); Cardiolipin synthase (CRLS1, Q9UJA2); CDP-diacylglycerol--glycerol-3-phosphate 3-phosphatidyltransferase, mitochondrial (PGS1, Q32NB8); Glycerol-3-phosphate acyltransferase 1, mitochondrial (GPAM, Q9HCL2); Glycerol-3-phosphate dehydrogenase [NAD(+)], cytoplasmic (GPD1, P21695); Phosphatidylglycerophosphatase and protein-tyrosine phosphatase 1 (PTPMT1, Q8WUK0); 1-acyl-sn-glycerol-3-phosphate acyltransferase epsilon (AGPAT5, Q9NUQ2)

Metabolites
Anteisotridecanoyl-CoA; CDP-DG(a-13:0/i-20:0); CDP-DG(i-20:0/i-13:0); CL(a-13:0/i-20:0/i-20:0/i-13:0); Coenzyme A; Cytidine monophosphate; Cytidine triphosphate; Dihydroxyacetone phosphate; Glycerol 3-phosphate; Hydrogen Ion; Isoeicosanoyl-CoA; LPA(a-13:0/0:0); NAD; NADH; PA(a-13:0/i-20:0); PG(a-13:0/i-20:0); PGP(a-13:0/i-20:0); Phosphate; Pyrophosphate; Water

Reactions
1. NADH + Dihydroxyacetone phosphate + Hydrogen Ion => NAD + Glycerol 3-phosphate; enzyme: Glycerol-3-phosphate dehydrogenase [NAD(+)], cytoplasmic (GPD1)
2. Anteisotridecanoyl-CoA + Glycerol 3-phosphate => Coenzyme A + LPA(a-13:0/0:0); enzyme: Glycerol-3-phosphate acyltransferase 1, mitochondrial (GPAM)
3. LPA(a-13:0/0:0) + Isoeicosanoyl-CoA => Coenzyme A + PA(a-13:0/i-20:0); enzyme: 1-acyl-sn-glycerol-3-phosphate acyltransferase epsilon (AGPAT5)
4. Cytidine triphosphate + PA(a-13:0/i-20:0) => CDP-DG(a-13:0/i-20:0) + Pyrophosphate; enzyme: Phosphatidate cytidylyltransferase 2 (CDS2); EC 2.7.7.41
5. CDP-DG(a-13:0/i-20:0) + Glycerol 3-phosphate => Cytidine monophosphate + PGP(a-13:0/i-20:0); enzyme: CDP-diacylglycerol--glycerol-3-phosphate 3-phosphatidyltransferase, mitochondrial (PGS1); EC 2.7.8.5
6. Water + PGP(a-13:0/i-20:0) => PG(a-13:0/i-20:0) + Phosphate; enzyme: Phosphatidylglycerophosphatase and protein-tyrosine phosphatase 1 (PTPMT1)
7. PG(a-13:0/i-20:0) + CDP-DG(i-20:0/i-13:0) => Cytidine monophosphate + CL(a-13:0/i-20:0/i-20:0/i-13:0); enzyme: Cardiolipin synthase (CRLS1)

Linked pathways
Glycolysis via Dihydroxyacetone phosphate

References
PMID 16678169, PMID 21173190, PMID 22409430, PMID 18238778, PMID 16460752, PMID 24549054, PMID 7772607, PMID 14702039, PMID 17974005